# Cardiolipin Biosynthesis CL(14:1(11Z)/14:1(11Z)/14:1(11Z)/24:1(11Z)) (SMP0008475, PW009333)

Organism: Saccharomyces cerevisiae
Category: Metabolite Pathway / Metabolic

## Description
The biosynthesis of cardiolipin (CL) begins in the endoplasmic reticulum. Glycerone phosphate interacts with an NADPH resulting in the release of NADP and glycerol 3-phosphate. Glycerol 3-phosphate reacts with glycerol-3-phosphate O-acyltransferase resulting in the release of 1-acyl-sn-glycerol 3-phosphate (lysophosphatidic acid or LysoPA). The resulting compound reacts with an acyl-CoA via lysophosphatidate acyltransferase, resulting in the release of a phosphatidic acid (PA or 1,2-diacyl-sn-glycerol 3-phosphate). Phosphatidic acid is transported to the mitochondrial outer membrane. Once in, it gets transported into the mitochondrial inner membrane. The phosphatidic acid reacts with cytidine triphosphate through a phosphatidate cytidyltransferase resulting in the release of a CDP-diacylglycerol (CDP-DG). The resulting compound reacts with a glycerol 3-phosphate through a CDP-diacylglycerol-glycerol-3-phosphate 3-phosphatidyltransferase resulting in the release of cytidine monophosphate and phosphatidylglycerophosphate (PGP). PGP reacts with phosphatidylglycerophosphatase GEP4 resulting in the release of phosphatidylglycerol (PG). PG reacts with a CDP-DG through a cardiolipin synthase resulting in the release of CL and cytidine monophosphate. Cardiolipin remodelling begins with the removal of an acyl chain to form 1-monolysocardiolipin (1-MLCL) via the lipase Cld1p. This is followed by the enzyme Taz1p transferring an acyl chain from a phospholipid (e.g. phosphatidylcholine) to reform cardiolipin.

## Reactions and transport
1. Hydrogen Ion + Glycerone phosphate + NADPH => NADP + Glycerol 3-phosphate
2. (2E)-Hexadecenoyl-CoA + Glycerol 3-phosphate => Coenzyme A + 1-palmitoylglycerol 3-phosphate; enzyme: Glycerol-3-phosphate O-acyltransferase (GPT2, SCT1)
3. Palmityl-CoA + 1-palmitoylglycerol 3-phosphate => Coenzyme A + PA(14:1(11Z)/14:1(11Z)); enzyme: oleoyl-CoA: lysophosphatidate acyltransferase (LOA1, ALE1, TGL4, SLC1, TGL5)
4. Transport: PA(14:1(11Z)/14:1(11Z)) [Mitochondrial Outer Membrane] => PA(14:1(11Z)/14:1(11Z)) [Inner Membrane]; transporter: Ups1/Mdm35p heterodimer (UPS1, MDM35)
5. Transport: PA(14:1(11Z)/14:1(11Z)) [Endoplasmic Reticulum] => PA(14:1(11Z)/14:1(11Z)) [Mitochondrial Outer Membrane]; transporter: ERMES COMPLEX (MMM1, MDM12, MDM10, MDM34)
6. Cytidine triphosphate + PA(14:1(11Z)/14:1(11Z)) + Hydrogen Ion => Pyrophosphate + CDP-DG(14:1(11Z)/14:1(11Z)); enzyme: Phosphatidate cytidylyltransferase (CDS1, TAM41); EC 2.7.7.41
7. CDP-DG(14:1(11Z)/14:1(11Z)) + Glycerol 3-phosphate => Cytidine monophosphate + PGP(16:0/16:0) + Hydrogen Ion; enzyme: CDP-diacylglycerol--glycerol-3-phosphate 3-phosphatidyltransferase (PGS1); EC 2.7.8.5
8. Water + PGP(16:0/16:0) => PG(16:0/16:0) + Phosphate; enzyme: Phosphatidylglycerophosphatase GEP4, mitochondrial (GEP4); EC 3.1.3.27
9. PG(16:0/16:0) + CDP-DG(14:1(11Z)/24:1(11Z)) => Cytidine monophosphate + Hydrogen Ion + CL(14:1(11Z)/14:1(11Z)/14:1(11Z)/24:1(11Z)); enzyme: Cardiolipin synthase (CMP-forming) (CRD1); EC 2.7.8.41
10. CL(14:1(11Z)/14:1(11Z)/14:1(11Z)/24:1(11Z)) => CL(14:1(11Z)/14:1(11Z)/14:1(11Z)/24:1(11Z)) (the change is not specified)
11. CL(14:1(11Z)/14:1(11Z)/14:1(11Z)/24:1(11Z)) => 1-MLCL(0:0/16:0/16:0/16:0); enzyme: lipase Cldp1 (CENPK1137D_3078)
12. 1-MLCL(0:0/16:0/16:0/16:0) => 2-MLCL(16:0/16:0/16:0/0:0)
13. 2-MLCL(16:0/16:0/16:0/0:0) => 2-MLCL(16:0/16:0/16:0/0:0) (the change is not specified)
14. 2-MLCL(16:0/16:0/16:0/0:0) => CL(14:1(11Z)/14:1(11Z)/14:1(11Z)/24:1(11Z)); enzyme: transacylase Taz1p (CENPK1137D_1833)

## Proteins
Glycerol-3-phosphate O-acyltransferase 2 (GPT2, P36148); Glycerol-3-phosphate O-acyltransferase 1 (SCT1, P32784); acyl-CoA:lyso-phospholipid acyltransferase (ALE1, Q08548); Probable 1-acyl-sn-glycerol-3-phosphate acyltransferase (SLC1, P33333); Lipase 4 (TGL4, P36165); Lysophosphatidic acid:oleoyl-CoA acyltransferase 1 (LOA1, Q06508); Lipase 5 (TGL5, Q12043); CDP-diacylglycerol--glycerol-3-phosphate 3-phosphatidyltransferase (PGS1, P25578); Phosphatidate cytidylyltransferase, mitochondrial (TAM41, P53230); Phosphatidylglycerophosphatase GEP4, mitochondrial (GEP4, P38812); Protein UPS1, mitochondrial (UPS1, Q05776); Mitochondrial distribution and morphology protein 34 (MDM34, P53083); Phosphatidate cytidylyltransferase (CDS1, P38221); Mitochondrial distribution and morphology protein 35 (MDM35, O60200); Maintenance of mitochondrial morphology protein 1 (MMM1, P41800); Mitochondrial distribution and morphology protein 10 (MDM10, P18409); Mitochondrial distribution and morphology protein 12 (MDM12, Q92328); Cardiolipin synthase (CMP-forming) (CRD1, Q07560); lipase Cldp1 (CENPK1137D_3078, N1P9W4); transacylase Taz1p (CENPK1137D_1833, N1NWI7)

## Metabolites
(2E)-Hexadecenoyl-CoA; 1-MLCL(0:0/16:0/16:0/16:0); 1-palmitoylglycerol 3-phosphate; 2-MLCL(16:0/16:0/16:0/0:0); CDP-DG(14:1(11Z)/14:1(11Z)); CDP-DG(14:1(11Z)/24:1(11Z)); CL(14:1(11Z)/14:1(11Z)/14:1(11Z)/24:1(11Z)); Coenzyme A; Cytidine monophosphate; Cytidine triphosphate; Glycerol 3-phosphate; Glycerone phosphate; Hydrogen Ion; NADP; NADPH; PA(14:1(11Z)/14:1(11Z)); PG(16:0/16:0); PGP(16:0/16:0); Palmityl-CoA; Phosphate; Pyrophosphate; Water

## References
PMID 8196651, PMID 7961476, PMID 15210723, PMID 7476212, PMID 8789261, PMID 9169874, PMID 11544256, PMID 8196765, PMID 24374639, PMID 7608137, PMID 1332308, PMID 8972579, PMID 820316